Steroid hormone biosynthesis in Pseudomonas putida
Subsystem of 303.754 (emmamglass/ProbioticsAndWomensHealth), a genome-scale metabolic model of Pseudomonas putida. It holds 13 reactions and 5 genes.
The model file names no subsystems; reactions are grouped by the subsystem or pathway that their identifiers have in BiGG, VMH, KEGG or MetaCyc, so a group may be only a fragment of its pathway.
Gene identifiers with a prefix, such as auh:AWM75_00685, appear to be sequence matches in KEGG and can belong to other species.

1. Cortol:NAD+ oxidoreductase, EC 1.1.1.53
   Cortol + NAD ⇌ Urocortisol + NADH + H+  (cytosol)
   Genes: auh:AWM75_00685

2. Cortolone:NAD+ oxidoreductase, EC 1.1.1.53
   Cortolone + NAD ⇌ Urocortisone + NADH + H+  (cytosol)
   Genes: auh:AWM75_00685

3. 3Alpha,20Alpha,21-Trihydroxy-5Beta-Pregnane-11-One:Nad+ Oxidoreductase, EC 1.1.1.53
   3alpha,20alpha,21-Trihydroxy-5beta-pregnane-11-one + NAD ⇌ 5beta-Pregnane-3alpha,21-diol-11,20-dione + NADH + H+  (cytosol)
   Genes: auh:AWM75_00685

4. Pregnanediol:NAD+ oxidoreductase, EC 1.1.1.53
   Diol + NAD ⇌ 3alpha-Hydroxy-5beta-pregnane-20-one + NADH + H+  (cytosol)
   Genes: auh:AWM75_00685

5. Estrone 3-sulfate sulfohydrolase, EC 3.1.6.1, 3.1.6.2
   Estrone 3-sulfate + H2O → Estrone + Sulfate + H+  (cytosol)
   Genes: pcay:FRD00_07775 or pjd:Pjdr2_3275 or vir:X953_15095

6. 11-Deoxycortisol delta5-delat4-isomerase, EC 1.1.1.145, 5.3.3.1
   Cortodoxone + NADH + H+ ⇌ 17alpha,21-Dihydroxypregnenolone + NAD  (cytosol)
   Genes: hyn:F9K07_07025

7. 3Beta-Hydroxyandrost-5-En-17-One:Nad+ 3-Oxidoreductase/Delta5-Delta-4 Isomerase, EC 1.1.1.145, 5.3.3.1
   DHA + NAD ⇌ Androstenedione + NADH + H+  (cytosol)
   Genes: hyn:F9K07_07025

8. Testosterone delta5-delat4-isomerase, EC 1.1.1.145, 5.3.3.1
   Testosterone + NADH + H+ ⇌ Androstenediol + NAD  (cytosol)
   Genes: hyn:F9K07_07025

9. 16alpha-Hydroxyandrost-4-ene-3,17-dione delta5-delat4-isomerase, EC 1.1.1.145, 5.3.3.1
   4-Androsten-16alpha-ol-3,17-dione + NADH + H+ ⇌ 16alpha-Hydroxydehydroepiandrosterone + NAD  (cytosol)
   Genes: hyn:F9K07_07025

10. Pregnenolone:NAD+ 3-oxidoreductase, EC 1.1.1.145, 5.3.3.1
   Pregnenolone + NAD ⇌ Progesterone + NADH + H+  (cytosol)
   Genes: hyn:F9K07_07025

11. Cortisol delta5-delat4-isomerase, EC 1.1.1.145, 5.3.3.1
   Cortisol + NADH + H+ ⇌ 11beta,17alpha,21-Trihydroxypregnenolone + NAD  (cytosol)
   Genes: hyn:F9K07_07025

12. 21-Hydroxypregnenolone:NAD+ 3-oxidoreductase, EC 1.1.1.145, 5.3.3.1
   21-Hydroxypregnenolone + NAD ⇌ DOC + NADH + H+  (cytosol)
   Genes: hyn:F9K07_07025

13. 17alpha-Hydroxypregnenolone:NAD+ 3-oxidoreductase, EC 1.1.1.145, 5.3.3.1
   17alpha-Hydroxypregnenolone + NAD ⇌ 17alpha-Hydroxyprogesterone + NADH + H+  (cytosol)
   Genes: hyn:F9K07_07025

Genes: auh:AWM75_00685, pcay:FRD00_07775, pjd:Pjdr2_3275, vir:X953_15095, hyn:F9K07_07025